iYL1228 strain model KP7362: Histidine Metabolism
Organism: Klebsiella pneumoniae strain KP7362
15 reactions and 14 genes.

- ATP C10H12N5O13P3 + Alpha-D-Ribose 5-phosphate <-> AMP C10H12N5O7P + H+ + 5-Phospho-alpha-D-ribose 1-diphosphate in the cytosol. Phosphoribosylpyrophosphate synthetase (EC 2.7.6.1), encoded by prsA [KPN_02238].
- ATP C10H12N5O13P3 + 5-Phospho-alpha-D-ribose 1-diphosphate -> Diphosphate + 1-(5-Phosphoribosyl)-ATP in the cytosol. ATP phosphoribosyltransferase (EC 2.4.2.17), encoded by hisG [KPN_02475].
- H2O + 1-(5-Phosphoribosyl)-ATP -> H+ + Diphosphate + 1-(5-Phosphoribosyl)-AMP in the cytosol. Phosphoribosyl-ATP pyrophosphatase (EC 3.6.1.31), encoded by hisI [KPN_02482].
- H2O + 1-(5-Phosphoribosyl)-AMP -> 1-(5-Phosphoribosyl)-5-[(5-phosphoribosylamino)methylideneamino]imidazole-4-carboxamide in the cytosol. Phosphoribosyl-AMP cyclohydrolase (EC 3.5.4.19), encoded by hisI [KPN_02482].
- 1-(5-Phosphoribosyl)-5-[(5-phosphoribosylamino)methylideneamino]imidazole-4-carboxamide <-> 5-[(5-phospho-1-deoxyribulos-1-ylamino)methylideneamino]-1-(5-phosphoribosyl)imidazole-4-carboxamide in the cytosol. 1-(5-phosphoribosyl)-5-[(5-phosphoribosylamino)methylideneamino)imidazole-4-carboxamide isomerase (EC 5.3.1.16), encoded by hisA [KPN_02480].
- L-Glutamine + 5-[(5-phospho-1-deoxyribulos-1-ylamino)methylideneamino]-1-(5-phosphoribosyl)imidazole-4-carboxamide -> 5-Amino-1-(5-Phospho-D-ribosyl)imidazole-4-carboxamide + D-erythro-1-(Imidazol-4-yl)glycerol 3-phosphate + L-Glutamate + H+ in the cytosol. Imidazole-glycerol-3-phosphate synthase (EC 2.4.2.-, 4.1.3.-, 4.3.2.), encoded by hisF [KPN_02481] and hisH [KPN_02479].
- D-erythro-1-(Imidazol-4-yl)glycerol 3-phosphate -> H2O + 3-(Imidazol-4-yl)-2-oxopropyl phosphate in the cytosol. Imidazoleglycerol-phosphate dehydratase (EC 4.2.1.19), encoded by hisB [KPN_02478].
- L-Glutamate + 3-(Imidazol-4-yl)-2-oxopropyl phosphate -> 2-Oxoglutarate + L-Histidinol phosphate in the cytosol. Histidinol-phosphate transaminase (EC 2.6.1.9), encoded by hisC [KPN_02477].
- H2O + L-Histidinol phosphate -> L-Histidinol + Phosphate in the cytosol. Histidinol-phosphatase (EC 3.1.3.15), encoded by hisB [KPN_02478].
- H2O + L-Histidinol + 2 NAD+ -> 3 H+ + L-Histidine + 2 NADH in the cytosol. Histidinol dehydrogenase (EC 1.1.1.23), encoded by hisD [KPN_02476].
- L-Histidine <-> Ammonium + Urocanate C6H5N2O2 in the cytosol. Histidase r (EC 4.3.1.3), encoded by hutH [KPN_00796].
- H2O + Urocanate C6H5N2O2 -> 4-Imidazolone-5-propanoate in the cytosol. Urocanase (EC 4.2.1.49), encoded by KPN_00795.
- 4-Imidazolone-5-propanoate + H2O -> N-Formimidoyl-L-glutamate + H+ in the cytosol. Imidazolonepropionase (EC 3.5.2, 3.5.2.7), encoded by hutI [KPN_00792].
- N-Formimidoyl-L-glutamate + H2O + H+ -> Formamide + L-Glutamate in the cytosol. Formimidoylglutamase (EC 3.5.3.8), encoded by hutG [KPN_00793].
- Formamide + H2O -> Formate + Ammonium in the cytosol. FORAMD (EC 3.5.1.49), encoded by KPN_01770.